C_difficile_630 (cumbof/muODE): sucrose degradation II (sucrose synthase)
Organism: an organism or community that the file does not name
14 reactions and 6 genes.

reaction | equation | compartment | EC | gene rule | PMID
rxn00213_c0: UTP:alpha-D-glucose-1-phosphate uridylyltransferase | UTP + Glucose-1-phosphate ⇌ PPi + UDP-glucose | cytosol | 2.7.7.64, 2.7.7.9 | NC_009089_1_2809 or NC_009089_1_3618 | -
rxn00547_c0: ATP:D-fructose 6-phosphotransferase | ATP + D-Fructose → H+ + ADP + D-fructose-6-phosphate | cytosol | 2.7.1.4 | - | -
rxn00558_c0: D-glucose-6-phosphate aldose-ketose-isomerase | D-glucose-6-phosphate ⇌ D-fructose-6-phosphate | cytosol | 5.3.1.9 | NC_009089_1_3407 | -
rxn02380_c0: beta-D-Glucose 6-phosphate ketol-isomerase | beta-D-Glucose 6-phosphate ⇌ D-fructose-6-phosphate | cytosol | 5.3.1.9 | NC_009089_1_3407 | -
rxn00704_c0: alpha-D-Glucose 1-phosphate 1,6-phosphomutase | Glucose-1-phosphate ⇌ D-glucose-6-phosphate | cytosol | 5.4.2.2 | NC_009089_1_1624 or NC_009089_1_2876 | -
rxn01977_c0: alpha-D-Glucose 6-phosphate ketol-isomerase | D-glucose-6-phosphate ⇌ beta-D-Glucose 6-phosphate | cytosol | 5.3.1.9 | NC_009089_1_3407 | -
rxn12204_c0: alpha-D-glucose 1,6-phosphomutase | Glucose-1-phosphate ⇌ beta-D-Glucose 6-phosphate | cytosol | 5.4.2.2 | NC_009089_1_1624 or NC_009089_1_2876 | -
rxn00778_c0: D-Ribose 1,5-phosphomutase | Ribose 1-phosphate ⇌ ribose-5-phosphate | cytosol | 5.4.2.7 | NC_009089_1_1255 or NC_009089_1_1624 or NC_009089_1_2876 | -
rxn02379_c0: alpha-D-Hexose 1-phosphate 1,6-phosphomutase | alpha-D-Hexose 1-phosphate ⇌ alpha-D-Hexose 6-phosphate | cytosol | 5.4.2.2 | NC_009089_1_1624 or NC_009089_1_2876 | -
rxn06306_c0: UTP:beta-L-arabinose-1-phosphate uridylyltransferase | UTP + beta-L-Arabinose 1-phosphate ⇌ PPi + UDP-L-arabinose | cytosol | 2.7.7.64, 2.7.7.9 | NC_009089_1_2809 or NC_009089_1_3618 | -
rxn15081_c0: ATP:D-fructose 6-phosphotransferase | ATP + D-Fructose → H+ + ADP + 6-O-phosphonato-beta-D-fructofuranose | cytosol | 2.7.1.4 | - | -
rxn15364_c0: alpha-D-Glucose 6-phosphate ketol-isomerase | 6-O-phosphonato-alpha-D-glucopyranose ⇌ 6-O-phosphonato-beta-D-fructofuranose | cytosol | 5.3.1.9 | NC_009089_1_3407 | -
rxn15115_c0: D-Ribose 1,5-phosphomutase | Ribose 1-phosphate ⇌ alpha-D-Ribose 5-phosphate | cytosol | 5.4.2.7 | NC_009089_1_1255 or NC_009089_1_1624 or NC_009089_1_2876 | -
rxn15435_c0: ATP:D-fructose 6-phosphotransferase | ATP + FRUCTOSE → H+ + ADP + 6-O-phosphonato-beta-D-fructofuranose | cytosol | 2.7.1.4 | - | -

Genes: NC_009089_1_2809, NC_009089_1_3618, NC_009089_1_3407, NC_009089_1_1624, NC_009089_1_2876, NC_009089_1_1255